Glyoxylate and dicarboxylate metabolism in Enterococcus faecalis Com 2
Subsystem of AGORA2 Enterococcus faecalis Com 2, a genome-scale metabolic model of Enterococcus faecalis Com 2, version 2.01. It holds 3 reactions and 2 genes.

1. Phosphoglycolate Phosphatase (PGLYCP), EC 3.1.3.18
   2-phosphonatoglycolate(3-) + H2O => glycolate + phosphate  (cytosol)
   Genes: UE5_RS16510

2. tartronate semialdehyde reductase irreversible (TRSAR)
   2-Hydroxy-3-oxopropanoate + H+ + NADH => D-glycerate + NAD+  (cytosol)
   Genes: UE5_RS16345

3. tartronate semialdehyde reductase, NADP (TRSARry), EC 1.1.1.60
   2-Hydroxy-3-oxopropanoate + H+ + NADPH <=> D-glycerate + NADP+  (cytosol)
   Genes: UE5_RS16345